One subsystem of Seed292415_3_SEED_model (MedicineAndTheMicrobiome/AnalysisTools), a genome-scale metabolic model of Thiobacillus denitrificans ATCC 25259: 12 reactions and 8 genes.
The model file names no subsystems; reactions are grouped by the subsystem or pathway that their identifiers have in BiGG, VMH, KEGG or MetaCyc, so a group may be only a fragment of its pathway.

1. (R)-Pantoate:NADP+ 2-oxidoreductase, EC 1.1.1.169
   NADP + Pantoate ⇌ H+ + 2-Dehydropantoate + NADPH  (cytosol)
   Genes: 0000000.0.peg.2105

2. 5,10-Methylenetetrahydrofolate:3-methyl-2-oxobutanoate, EC 2.1.2.11
   3-Methyl-2-oxobutanoate + H2O + 5-10-Methylenetetrahydrofolate ⇌ 2-Dehydropantoate + Tetrahydrofolate  (cytosol)
   Genes: 0000000.0.peg.2193

3. ATP:pantothenate 4'-phosphotransferase, EC 2.7.1.33
   ATP + PAN ⇌ 4-phosphopantothenate + ADP  (cytosol)
   Genes: 0000000.0.peg.22

4. phosphopantothenate-cysteine ligase, EC 6.3.2.5
   L-Cysteine + 4-phosphopantothenate + CTP → PPi + (R)-4'-Phosphopantothenoyl-L-cysteine + CMP  (cytosol)
   Genes: 0000000.0.peg.2673

5. N-[(R)-4'-Phosphopantothenoyl]-L-cysteine carboxy-lyase, EC 4.1.1.36
   H+ + (R)-4'-Phosphopantothenoyl-L-cysteine → CO2 + Phosphopantetheine  (cytosol)
   Genes: 0000000.0.peg.2673

6. [Acyl-carrier-protein] 4'-pantetheine-phosphohydrolase, EC 3.1.4.14
   ACP + H2O ⇌ apo-ACP + Phosphopantetheine  (cytosol)
   Genes: 0000000.0.peg.0

7. ATP:pantetheine-4'-phosphate adenylyltransferase, EC 2.7.7.3
   ATP + Phosphopantetheine ⇌ Dephospho-CoA + PPi  (cytosol)
   Genes: 0000000.0.peg.774

8. ATP:dephospho-CoA 3'-phosphotransferase, EC 2.7.1.24
   Dephospho-CoA + ATP → CoA + ADP  (cytosol)
   Genes: 0000000.0.peg.2440

9. CoA:apo-[acyl-carrier-protein] pantetheinephosphotransferase, EC 2.7.8.7
   apo-ACP + CoA ⇌ ACP + Adenosine 3-5-bisphosphate  (cytosol)
   Genes: 0000000.0.peg.884

10. (R)-4'-Phosphopantothenate:L-cysteine ligase, EC 6.3.2.5
   ATP + L-Cysteine + 4-phosphopantothenate → AMP + PPi + (R)-4'-Phosphopantothenoyl-L-cysteine  (cytosol)
   Genes: 0000000.0.peg.2673

11. 2,3-Dihydroxy-3-methylbutanoate:NADP+ oxidoreductase (isomerizing), EC 1.1.1.86
   H+ + ALCTT + NADPH ⇌ NADP + 2,3-Dihydroxy-isovalerate  (cytosol)
   Genes: 0000000.0.peg.2105

12. 2,3-Dihydroxy-3-methylbutanoate hydro-lyase, EC 4.2.1.9
   2,3-Dihydroxy-isovalerate → 3-Methyl-2-oxobutanoate + H2O  (cytosol)
   Genes: 0000000.0.peg.0

Genes: 0000000.0.peg.0, 0000000.0.peg.2673, 0000000.0.peg.2105, 0000000.0.peg.774, 0000000.0.peg.884, 0000000.0.peg.2440, 0000000.0.peg.2193, 0000000.0.peg.22

Subsystem: Pantothenate and CoA biosynthesis